Biosynthesis of ansamycins in Acinetobacter baumannii (strain 1656-2)
Subsystem of Path2Models BMID000000141895, a genome-scale metabolic model of Acinetobacter baumannii (strain 1656-2). It holds 1 reaction and 3 genes.
The model assigns no subsystems; reactions are grouped by the KEGG pathway of their KEGG reaction, so a group may be only a fragment of its pathway. Arrows are two-way because the pipeline did not curate directions.

- sedoheptulose 7-phosphate(2-) + 1-deoxy-1-imino-D-erythrose 4-phosphate <=> 3-amino-3-deoxy-D-fructose 6-phosphate + D-ribose 5-phosphate in the intracellular. sedoheptulose-7-phosphate:D-glyceraldehyde-3-phosphate glycolaldehydetransferase (EC 2.2.1.-, 2.2.1.1), encoded by ABK1_0955 or ABK1_0956 or ABK1_2025.

Genes: ABK1_0955, ABK1_0956, ABK1_2025